# Cardiolipin Biosynthesis CL(18:2(9Z,12Z)/18:1(9Z)/18:2(9Z,12Z)/16:1(9Z)) (PW300866)

Organism: Mus musculus
Category: Metabolic
Propagated by homology from PW219155

## Reactions among these elements
1. Dihydroxyacetone phosphate + NADH => Glycerol 3-phosphate + NAD; catalyst: Glycerol-3-phosphate dehydrogenase [NAD(+)], cytoplasmic (Gpd1)
2. Linoleoyl-CoA + Glycerol 3-phosphate => Coenzyme A + LysoPA(18:2(9Z,12Z)/0:0); catalyst: Glycerol-3-phosphate acyltransferase (Gpam), glycerol-3-phosphate acyltransferase
3. LysoPA(18:2(9Z,12Z)/0:0) + Oleoyl-CoA => PA(18:2(9Z,12Z)/18:1(9Z)) + Coenzyme A; catalyst: 1-Acyl-sn-glycerol-3-phosphate acyltransferase epsilon (Agpat5)
4. Cytidine triphosphate + PA(18:2(9Z,12Z)/18:1(9Z)) => Pyrophosphate + CDP-DG(18:2(9Z,12Z)/18:1(9Z)); catalyst: Phosphatidate cytidylyltransferase 2 (Cds2)
5. CDP-DG(18:2(9Z,12Z)/18:1(9Z)) + Glycerol 3-phosphate => PGP(18:2(9Z,12Z)/18:1(9Z)) + Cytidine monophosphate; catalyst: CDP-diacylglycerol--glycerol-3-phosphate 3-phosphatidyltransferase, mitochondrial (Pgs1)

## Proteins
Glycerol-3-phosphate dehydrogenase [NAD(+)], cytoplasmic (Gpd1, P13707); Glycerol-3-phosphate dehydrogenase [NAD(+)], cytoplasmic (Gpd1, Q5DTS5); 1-Acyl-sn-glycerol-3-phosphate acyltransferase epsilon (Agpat5, Q9D1E8); 1-acyl-sn-glycerol-3-phosphate acyltransferase epsilon (Agpat5, Q8CGN6); Phosphatidate cytidylyltransferase 2 (Cds2, Q99L43); Phosphatidate cytidylyltransferase 2 (Cds2, Q6NSU1); CDP-diacylglycerol--glycerol-3-phosphate 3-phosphatidyltransferase, mitochondrial (Pgs1, Q8BHF7); CDP-diacylglycerol--glycerol-3-phosphate 3-phosphatidyltransferase, mitochondrial (Pgs1, Q8R4R7); Phosphatidylglycerophosphatase and protein-tyrosine phosphatase 1 (Ptpmt1, Q66GT5); Phosphatidylglycerophosphatase and protein-tyrosine phosphatase 1 (Ptpmt1, Q9D622); Glycerol-3-phosphate acyltransferase; Cardiolipin synthase

## Genes in the diagram
Gpam, Crls1

## Metabolites
CDP-DG(18:2(9Z,12Z)/16:1(9Z)); CDP-DG(18:2(9Z,12Z)/18:1(9Z)); Coenzyme A; Cytidine monophosphate; Cytidine triphosphate; Dihydroxyacetone phosphate; Glycerol 3-phosphate; Hydrogen Ion; Linoleoyl-CoA; LysoPA(18:2(9Z,12Z)/0:0); NAD; NADH; Oleoyl-CoA; PA(18:2(9Z,12Z)/18:1(9Z)); PG(16:0/16:0); PGP(18:2(9Z,12Z)/18:1(9Z)); Phosphate; Pyrophosphate; Water

## Description
Cardiolipin (CL) is an important component of the inner mitochondrial membrane where it constitutes about 20% of the total lipid composition. It is essential for the optimal function of numerous enzymes that are involved in mitochondrial energy metabolism (Wikipedia). Cardiolipin biosynthesis occurs mainly in the mitochondria, but there also exists an alternative synthesis route for CDP-diacylglycerol that takes place in the endoplasmic reticulum. This second route may supplement this pathway. All membrane-localized enzymes are coloured dark green in the image. First, dihydroxyacetone phosphate (or glycerone phosphate) from glycolysis is used by the cytosolic enzyme glycerol-3-phosphate dehydrogenase [NAD(+)] to synthesize sn-glycerol 3-phosphate. Second, the mitochondrial outer membrane enzyme glycerol-3-phosphate acyltransferase esterifies an acyl-group to the sn-1 position of sn-glycerol 3-phosphate to form 1-acyl-sn-glycerol 3-phosphate (lysophosphatidic acid or LPA). Third, the enzyme 1-acyl-sn-glycerol-3-phosphate acyltransferase converts LPA into phosphatidic acid (PA or 1,2-diacyl-sn-glycerol 3-phosphate) by esterifying an acyl-group to the sn-2 position of the glycerol backbone. PA is then transferred to the inner mitochondrial membrane to continue cardiolipin synthesis. Fourth, magnesium-dependent phosphatidate cytidylyltransferase catalyzes the conversion of PA into CDP-diacylglycerol. Fifth, CDP-diacylglycerol--glycerol-3-phosphate 3-phosphatidyltransferase synthesizes phosphatidylglycerophosphate (PGP). Sixth, phosphatidylglycerophosphatase and protein-tyrosine phosphatase dephosphorylates PGP to form phosphatidylglycerol (PG). Last, cardiolipin synthase catalyzes the synthesis of cardiolipin by transferring a phosphatidyl group from a second CDP-diacylglycerol to PG. It requires a divalent metal cation cofactor.